Fructose and mannose metabolism in Streptococcus dysgalactiae subsp. equisimilis
Subsystem of 119602.564 (emmamglass/PATHGENN), a genome-scale metabolic model of Streptococcus dysgalactiae subsp. equisimilis. It holds 11 reactions and 24 genes.
The model file names no subsystems; reactions are grouped by the subsystem or pathway that their identifiers have in BiGG, VMH, KEGG or MetaCyc, so a group may be only a fragment of its pathway.
Gene identifiers with a prefix, such as ctyk:CTK_C03120, appear to be sequence matches in KEGG and can belong to other species.

reaction | equation | compartment | EC | gene rule | PMID
Protein-N(pai)-phosphohistidine:sugar N(pai)-phosphotransferase | beta-D-Mannose + Protein N-pros-phosphohistidine ⇌ D-mannose-6-phosphate + Protein histidine | cytosol | 2.7.1.69 | ctyk:CTK_C03120 or spy:SPy_1060 or sdg:SDE12394_08925 or lzh:D1B17_12095 or ssb:SSUBM407_0391 or spy:SPy_1739 or sdg:SDE12394_08935 or sda:GGS_0659 or sds:SDEG_0683 or sdg:SDE12394_06370 or spz:M5005_Spy0782 or sds:SDEG_0681 | -
D-mannose-6-phosphate aldose-ketose-isomerase | D-mannose-6-phosphate ⇌ 6-O-phosphonato-beta-D-fructofuranose | cytosol | 5.3.1.8 | hmc:HYPMC_1759 or sdc:SDSE_1950 | -
ATP:D-fructose 6-phosphotransferase | ATP + D-Fructose ⇌ ADP + H+ + 6-O-phosphonato-beta-D-fructofuranose | cytosol | 2.7.1.1, 2.7.1.4 | sds:SDEG_1870 | -
Protein-N(pai)-phosphohistidine:sugar N(pai)-phosphotransferase | D-Fructose + Protein N-pros-phosphohistidine ⇌ D-fructose-1-phosphate + Protein histidine | cytosol | 2.7.1.69 | paet:NCTC13378_01994 or sds:SDEG_0813 | -
D-Fructose 1-phosphate D-glyceraldehyde-3-phosphate-lyase | D-fructose-1-phosphate ⇌ D-Glyceraldehyde + Glycerone-phosphate | cytosol | 4.1.2.13 | sds:SDEG_0336 or sds:SDEG_0308 | -
ATP:D-glyceraldehyde 3-phosphotransferase | ATP + D-Glyceraldehyde ⇌ ADP + H+ + Glyceraldehyde3-phosphate | cytosol | 2.7.1.28 | llc:LACR_0250 | -
Fructose-1-Phosphate Kinase | ATP + D-fructose-1-phosphate ⇌ ADP + H+ + D-fructose-1,6-bisphosphate | cytosol | 2.7.1.56 | sds:SDEG_0812 | -
Protein-N(pai)-phosphohistidine:sugar N(pai)-phosphotransferase | D-Mannitol + Protein N-pros-phosphohistidine ⇌ 1-O-phosphonato-D-mannitol + Protein histidine | cytosol | 2.7.1.69 | dat:HRM2_08670 | -
Mannose-1-Phosphate Guanylyltransferase | D-Mannose1-phosphate + GTP → PPi + GDP-mannose | cytosol | 2.7.7.13 | hmc:HYPMC_1759 | -
D-Allose-6-Phosphate Aldose-Ketose-Isomerase | D-Allose 6-phosphate ⇌ Allulose 6-phosphate | cytosol | 5.3.1.- | sacz:AOT14_00350 | -
beta-D-Fructan fructohydrolase | Levan + H2O ⇌ D-Fructose | cytosol | 3.2.1.80 | cpat:CLPA_c07400 | -

Genes: paet:NCTC13378_01994, sds:SDEG_0813, ctyk:CTK_C03120, spy:SPy_1060, sdg:SDE12394_08925, lzh:D1B17_12095, ssb:SSUBM407_0391, spy:SPy_1739, sdg:SDE12394_08935, sda:GGS_0659, sds:SDEG_0683, sdg:SDE12394_06370, spz:M5005_Spy0782, sds:SDEG_0681, hmc:HYPMC_1759, sdc:SDSE_1950, dat:HRM2_08670, sds:SDEG_0336, sds:SDEG_0308, sacz:AOT14_00350, sds:SDEG_0812, cpat:CLPA_c07400, sds:SDEG_1870, llc:LACR_0250